BL (cumbof/muODE): (aminomethyl)phosphonate degradation
Organism: an organism or community that the file does not name
6 reactions and 2 genes.

1. diphosphate phosphohydrolase (rxn00001_c0), EC 3.6.1.1
   H2O + PPi => 2 Phosphate + H+  (cytosol)
   Genes: CP001095_1_138
   KEGG R00004; MetaNetX MNXR100808

2. Triphosphate phosphohydrolase (rxn00106_c0), EC 3.6.1.1
   H2O + Triphosphate => PPi + Phosphate + H+  (cytosol)
   Genes: CP001095_1_138
   KEGG R00138; MetaNetX MNXR103069

3. AMP:diphosphate phospho-D-ribosyltransferase (rxn00139_c0), EC 2.4.2.7
   PRPP + Adenine => PPi + H+ + AMP  (cytosol)
   Genes: CP001095_1_1166
   KEGG R00190; MetaNetX MNXR95482

4. GMP:diphosphate 5-phospho-alpha-D-ribosyltransferase (rxn00915_c0), EC 2.4.2.22
   PRPP + Guanine => PPi + H+ + GMP  (cytosol)
   Genes: CP001095_1_1166
   KEGG R01229; MetaNetX MNXR100409

5. 1-(5'-Phosphoribosyl)-5-amino-4-imidazolecarboxamide:pyrophosphate phosphoribosyltransferase (rxn03039_c0), EC 2.4.2.7
   PRPP + 5-Amino-4-imidazolecarboxyamide => PPi + H+ + AICAR  (cytosol)
   Genes: CP001095_1_1166
   KEGG R04378; MetaNetX MNXR95483

6. adenine phosphoribosyltransferase (rxn12778_c0), EC 2.4.2.7
   PPi + H+ + AICAR <=> PRPP + C04051  (cytosol)
   Genes: CP001095_1_1166
   KEGG R04378; MetaNetX MNXR95483